One subsystem of EMBL GEMs Peptoniphilus senegalensis JC140 type strain JC140, a genome-scale metabolic model of Peptoniphilus senegalensis JC140 type strain JC140: 27 reactions and 9 genes.
The model file names no subsystems; reactions are grouped by the subsystem or pathway that their identifiers have in BiGG, VMH, KEGG or MetaCyc, so a group may be only a fragment of its pathway.

- Acetoacetate [extracellular space] + H+ [extracellular space] <-> Acetoacetate [cytosol] + H+ [cytosol]. Acetoacetate transport via proton symport, no gene assigned.
- Acetaldehyde [extracellular space] <-> Acetaldehyde [cytosol]. Acetaldehyde reversible transport, spontaneous (no gene).
- L-Alanine [extracellular space] + H+ [extracellular space] <-> L-Alanine [cytosol] + H+ [cytosol]. L alanine reversible transport via proton symport, encoded by WP_019108238.1.
- Butyrate (n-C4:0) [extracellular space] + H+ [extracellular space] <-> Butyrate (n-C4:0) [cytosol] + H+ [cytosol]. Butyrate transport via proton symport, reversible, no gene assigned.
- Benzoate [extracellular space] <-> Benzoate [cytosol]. Benzoate transport (diffusion), spontaneous (no gene).
- 1,5-Diaminopentane [cytosol] + H+ [extracellular space] + L-Lysine [extracellular space] -> H+ [cytosol] + L-Lysine [cytosol] + 1,5-Diaminopentane [extracellular space]. Lysine/Cadaverine antiporter, no gene assigned.
- Choline [extracellular space] + H+ [extracellular space] <-> Choline [cytosol] + H+ [cytosol]. Choline transport via proton symport, no gene assigned.
- CO2 [extracellular space] <-> CO2 [cytosol]. CO2 transporter via diffusion, spontaneous (no gene).
- ATP [cytosol] + H2O [cytosol] + Meso-2,6-Diaminoheptanedioate [extracellular space] -> Meso-2,6-Diaminoheptanedioate [cytosol] + ADP [cytosol] + H+ [cytosol] + Phosphate [cytosol]. M-diaminopimelic acid ABC transport, no gene assigned.
- ATP [cytosol] + H2O [cytosol] + Deoxyribose [extracellular space] -> ADP [cytosol] + H+ [cytosol] + Phosphate [cytosol] + Deoxyribose [cytosol]. Deoxyribose transport via ABC system, no gene assigned.
- Ethanolamine [extracellular space] <-> Ethanolamine [cytosol]. Ethanolamine transport via diffusion  extracellular, no gene assigned.
- L-Fucose [extracellular space] + H+ [extracellular space] <-> L-Fucose [cytosol] + H+ [cytosol]. L-fucose transport via proton symport, encoded by WP_019108379.1.
- Guanine [extracellular space] + H+ [extracellular space] -> Guanine [cytosol] + H+ [cytosol]. Guanine reversible transport via proton symport, encoded by WP_019107594.1.
- H2O [extracellular space] <-> H2O [cytosol]. H2O transport via diffusion, spontaneous (no gene).
- Hydrogen sulfide [extracellular space] <-> Hydrogen sulfide [cytosol]. H2St, spontaneous (no gene).
- H+ [extracellular space] + Hypoxanthine [extracellular space] -> H+ [cytosol] + Hypoxanthine [cytosol]. Hypoxanthine reversible transport via proton symport, encoded by WP_019107594.1.
- H+ [extracellular space] + Potassium [extracellular space] -> H+ [cytosol] + Potassium [cytosol]. Potassium reversible transport  via proton symport, encoded by WP_019107677.1 or WP_019108068.1 or (WP_019107677.1 and WP_019107678.1).
- Sodium [cytosol] + H+ [extracellular space] -> H+ [cytosol] + Sodium [extracellular space]. Sodium proton antiporter  HNA is 11, encoded by WP_019107640.1 or WP_019108465.1.
- 2 Sodium [cytosol] + 3 H+ [extracellular space] -> 3 H+ [cytosol] + 2 Sodium [extracellular space]. Sodium proton antiporter (H:NA is 1.5), encoded by WP_019107397.1.
- Ammonium [extracellular space] <-> Ammonium [cytosol]. Ammonia reversible transport, spontaneous (no gene).
- NMN [extracellular space] -> NMN [cytosol]. NMN permease, no gene assigned.
- H2O [cytosol] + NMN [extracellular space] -> H+ [cytosol] + Nicotinamide [cytosol] + Alpha-D-Ribose 5-phosphate [cytosol]. NMN transport via NMN glycohydrolase (EC 3.2.2.14), no gene assigned.
- O2 [extracellular space] <-> O2 [cytosol]. O2 transport  diffusion, spontaneous (no gene).
- H+ [extracellular space] + (R)-Pantothenate [extracellular space] <-> H+ [cytosol] + (R)-Pantothenate [cytosol]. Pantothenate reversible transport via proton symport, no gene assigned.
- Sodium [extracellular space] + (R)-Pantothenate [extracellular space] <-> Sodium [cytosol] + (R)-Pantothenate [cytosol]. Pantothenate sodium symporter, no gene assigned.
- Ornithine [cytosol] + Putrescine [extracellular space] <-> Putrescine [cytosol] + Ornithine [extracellular space]. Putrescine/ornithine antiporter, no gene assigned.
- H+ [extracellular space] + Succinate [extracellular space] <-> H+ [cytosol] + Succinate [cytosol]. Succinate transport via proton symport, no gene assigned.

Genes: WP_019108238.1, WP_019108379.1, WP_019107594.1, WP_019107677.1, WP_019108068.1, WP_019107678.1, WP_019107640.1, WP_019108465.1, WP_019107397.1

Subsystem: Transport, extracellular